Cardiolipin Biosynthesis CL(i-12:0/17:0/17:0/18:2(9Z,11Z)) (SMP0224626)

Organism: Homo sapiens
Category: Metabolite Pathway / Metabolic

Description
Cardiolipin (CL) is an important component of the inner mitochondrial membrane where it constitutes about 20% of the total lipid composition. It is essential for the optimal function of numerous enzymes that are involved in mitochondrial energy metabolism (Wikipedia). Cardiolipin biosynthesis occurs mainly in the mitochondria, but there also exists an alternative synthesis route for CDP-diacylglycerol that takes place in the endoplasmic reticulum. This second route may supplement this pathway. All membrane-localized enzymes are coloured dark green in the image. First, dihydroxyacetone phosphate (or glycerone phosphate) from glycolysis is used by the cytosolic enzyme glycerol-3-phosphate dehydrogenase [NAD(+)] to synthesize sn-glycerol 3-phosphate. Second, the mitochondrial outer membrane enzyme glycerol-3-phosphate acyltransferase esterifies an acyl-group to the sn-1 position of sn-glycerol 3-phosphate to form 1-acyl-sn-glycerol 3-phosphate (lysophosphatidic acid or LPA). Third, the enzyme 1-acyl-sn-glycerol-3-phosphate acyltransferase converts LPA into phosphatidic acid (PA or 1,2-diacyl-sn-glycerol 3-phosphate) by esterifying an acyl-group to the sn-2 position of the glycerol backbone. PA is then transferred to the inner mitochondrial membrane to continue cardiolipin synthesis. Fourth, magnesium-dependent phosphatidate cytidylyltransferase catalyzes the conversion of PA into CDP-diacylglycerol. Fifth, CDP-diacylglycerol--glycerol-3-phosphate 3-phosphatidyltransferase synthesizes phosphatidylglycerophosphate (PGP). Sixth, phosphatidylglycerophosphatase and protein-tyrosine phosphatase dephosphorylates PGP to form phosphatidylglycerol (PG). Last, cardiolipin synthase catalyzes the synthesis of cardiolipin by transferring a phosphatidyl group from a second CDP-diacylglycerol to PG. It requires a divalent metal cation cofactor.

References
PMID 16678169, PMID 21173190, PMID 22409430, PMID 18238778, PMID 16460752, PMID 24549054, PMID 7772607, PMID 14702039, PMID 17974005